Pathway: Glycerophospholipid metabolism - Corynebacterium pseudotuberculosis 1/06-A
KEGG pathway cod00564
Organism: Corynebacterium pseudotuberculosis 1/06-A (Prokaryotes > Bacteria > Actinomycetota > Corynebacterium)
Derived from the reference map by orthology, which does not show that the pathway is active here.
Class: Metabolism > Lipid metabolism

## Reactions
* Phosphatidate => CDP-diacylglycerol. CTP + Phosphatidate <=> Diphosphate + CDP-diacylglycerol (R01799, EC 2.7.7.41). Catalysed by phosphatidate cytidylyltransferase: cdsA (Cp106_1285).
* sn-Glycero-3-phosphocholine => sn-Glycerol 3-phosphate + Choline. sn-Glycero-3-phosphocholine + H2O <=> Choline + sn-Glycerol 3-phosphate (R01030, EC 3.1.4.46). Catalysed by glycerophosphoryl diester phosphodiesterase: glpQ (Cp106_1922), glpQ (Cp106_1944).
* sn-Glycerol 3-phosphate <=> Glycerone phosphate. sn-Glycerol 3-phosphate + NAD+ <=> Glycerone phosphate + NADH + H+ (R00842, EC 1.1.1.94). Catalysed by glycerol-3-phosphate dehydrogenase (NAD(P)+): gpsA (Cp106_0898).
* 1-Acyl-sn-glycerol 3-phosphate => Phosphatidate. Phosphatidate + CoA <=> 1-Acyl-sn-glycerol 3-phosphate + Acyl-CoA (R02241, EC 2.3.1.51). Catalysed by 1-acyl-sn-glycerol-3-phosphate acyltransferase: plsC (Cp106_1397).
* sn-Glycerol 3-phosphate <=> Glycerone phosphate. sn-Glycerol 3-phosphate + NADP+ <=> Glycerone phosphate + NADPH + H+ (R00844, EC 1.1.1.94). Catalysed by glycerol-3-phosphate dehydrogenase (NAD(P)+): gpsA.
* sn-Glycerol 3-phosphate <=> Glycerone phosphate. sn-Glycerol 3-phosphate + FAD <=> Glycerone phosphate + FADH2 (R00848, EC 1.1.5.3). Catalysed by glycerol-3-phosphate dehydrogenase: glpD (Cp106_1826).
* sn-Glycero-3-phosphoethanolamine => Ethanolamine + sn-Glycerol 3-phosphate. sn-Glycero-3-phosphoethanolamine + H2O <=> Ethanolamine + sn-Glycerol 3-phosphate (R01470, EC 3.1.4.46). Catalysed by glycerophosphoryl diester phosphodiesterase: glpQ.
* CDP-diacylglycerol => Phosphatidylglycerophosphate. CDP-diacylglycerol + sn-Glycerol 3-phosphate <=> CMP + Phosphatidylglycerophosphate (R01801, EC 2.7.8.5). Catalysed by CDP-diacylglycerol---glycerol-3-phosphate 3-phosphatidyltransferase: pgsA1 (Cp106_1237).
* Phosphatidylglycerol => Cardiolipin. 2 Phosphatidylglycerol <=> Cardiolipin + Glycerol (R07390, EC 2.7.8.-). Catalysed by cardiolipin synthase A/B: cls (Cp106_1784).
